Gut microbiome atlas model msp_0568: Streptomycin biosynthesis
Organism: Prevotella sp. CAG:1124 (metagenomic species pangenome msp_0568)
8 reactions.
The model file names no subsystems; reactions are grouped by the subsystem or pathway that their identifiers have in BiGG, VMH, KEGG or MetaCyc, so a group may be only a fragment of its pathway.

reaction | equation | compartment | EC | gene rule | PMID
ATP:D-glucose 6-phosphotransferase | ATP + D-Glucose -> ADP + D-glucose-6-phosphate | cytosol | 2.7.1.1, 2.7.1.2 | - | -
1D-myo-inositol-3-phosphate lyase (isomerizing) | D-glucose-6-phosphate <-> Inositol 3-phosphate | cytosol | 5.5.1.4 | - | -
1D-myo-Inositol 3-phosphate phosphahydrolase | H2O + Inositol 3-phosphate -> Phosphate + H+ + L-Inositol | cytosol | 3.1.3.25 | - | -
myo-Inositol:NAD+ 2-oxidoreductase | NADH + H+ + 2-Inosose -> NAD + L-Inositol | cytosol | 1.1.1.18 | - | -
dTTP:alpha-D-glucose-1-phosphate thymidylyltransferase | Glucose-1-phosphate + TTP <-> PPi + dTDPglucose | cytosol | 2.7.7.24, 2.7.7.33 | - | -
dTDPglucose 4,6-hydro-lyase | dTDPglucose -> H2O + dTDP-4-oxo-6-deoxy-D-glucose | cytosol | 4.2.1.46 | - | -
dTDP-4-dehydro-6-deoxy-D-glucose 3,5-epimerase | dTDP-4-oxo-6-deoxy-D-glucose <-> dTDP-4-oxo-L-rhamnose | cytosol | 5.1.3.13 | - | -
dTDP-6-deoxy-L-mannose:NADP+ 4-oxidoreductase | NADPH + H+ + dTDP-4-oxo-L-rhamnose -> NADP + dTDP-rhamnose | cytosol | 1.1.1.133 | - | -